Glutathione metabolism in Lactiplantibacillus plantarum
Subsystem of Lactobacillus plantarum strain Nizo3893 (Tjmoutinho/Lactobacillus), a genome-scale metabolic model of Lactiplantibacillus plantarum. It holds 5 reactions and 6 genes.
The model file names no subsystems; reactions are grouped by the subsystem or pathway that their identifiers have in BiGG, VMH, KEGG or MetaCyc, so a group may be only a fragment of its pathway.

1. L-cysteinylglycine dipeptidase, EC 3.4.11.1, 3.4.11.2, 3.4.11.23
   H2O + Cys-Gly ⇌ Glycine + L-Cysteine  (cytosol)
   Genes: 1590_._224_._peg_._2048 or 1590_._224_._peg_._1241

2. gamma-L-Glutamyl-L-cysteine:glycine ligase (ADP-forming), EC 6.3.2.3
   ATP + Glycine + gamma-Glutamylcysteine → ADP + Phosphate + GSH + H+  (cytosol)
   Genes: 1590_._224_._peg_._2606

3. Glutathione:hydrogen-peroxide oxidoreductase, EC 1.11.1.9
   H2O2 + 2 GSH → 2 H2O + Oxidized glutathione  (cytosol)
   Genes: 1590_._224_._peg_._2025 or 1590_._224_._peg_._2025

4. Thiosulfate:thiol sulfurtransferase, EC 2.8.1.3
   2 GSH + H2S2O3 ⇌ H+ + Sulfite + Oxidized glutathione + H2S  (cytosol)
   Genes: 1590_._224_._peg_._207 or 1590_._224_._peg_._2771

5. L-Glutamate:L-cysteine gamma-ligase (ADP-forming), EC 6.3.2.2
   ATP + L-Glutamate + L-Cysteine → ADP + Phosphate + H+ + gamma-Glutamylcysteine  (cytosol)
   Genes: 1590_._224_._peg_._2606

Genes: 1590_._224_._peg_._2606, 1590_._224_._peg_._2048, 1590_._224_._peg_._1241, 1590_._224_._peg_._2025, 1590_._224_._peg_._207, 1590_._224_._peg_._2771